# Lipopolysaccharide biosynthesis - Chlamydia trachomatis IU888
KEGG pathway ctra00540
Organism: Chlamydia trachomatis IU888 (Prokaryotes > Bacteria > Chlamydiota > Chlamydia)
The steps and any description are KEGG's general ones. This genome's genes are matched to them by orthology.
Class: Metabolism > Glycan biosynthesis and metabolism

[KDO2-lipid A biosynthesis, Raetz pathway, LpxL-LpxM type (module M00060, partly present)]
1. UDP-N-acetyl-alpha-D-glucosamine => UDP-3-O-(3-hydroxytetradecanoyl)-N-acetylglucosamine. (3R)-3-Hydroxytetradecanoyl-[acyl-carrier protein] + UDP-N-acetyl-alpha-D-glucosamine <=> Acyl-carrier protein + UDP-3-O-(3-hydroxytetradecanoyl)-N-acetylglucosamine (R04567, EC 2.3.1.129). Catalysed by UDP-N-acetylglucosamine acyltransferase: lpxA (BN442_5391).
2. UDP-3-O-(3-hydroxytetradecanoyl)-N-acetylglucosamine => UDP-3-O-(3-hydroxytetradecanoyl)-D-glucosamine. UDP-3-O-(3-hydroxytetradecanoyl)-N-acetylglucosamine + H2O <=> UDP-3-O-(3-hydroxytetradecanoyl)-D-glucosamine + Acetate (R04587, EC 3.5.1.108). Catalysed by UDP-3-O-[3-hydroxymyristoyl] N-acetylglucosamine deacetylase: lpxC (BN442_5411).
3. UDP-3-O-(3-hydroxytetradecanoyl)-D-glucosamine => UDP-2,3-bis(3-hydroxytetradecanoyl)glucosamine. UDP-3-O-(3-hydroxytetradecanoyl)-D-glucosamine + (3R)-3-Hydroxytetradecanoyl-[acyl-carrier protein] <=> UDP-2,3-bis(3-hydroxytetradecanoyl)glucosamine + Acyl-carrier protein (R04550, EC 2.3.1.191). Catalysed by UDP-3-O-[3-hydroxymyristoyl] glucosamine N-acyltransferase: lpxD (BN442_2431).
4. UDP-2,3-bis(3-hydroxytetradecanoyl)glucosamine => Lipid X. Reaction R04549. No gene is listed for this step.
5. UDP-2,3-bis(3-hydroxytetradecanoyl)glucosamine + Lipid X => Lipid A disaccharide. UDP-2,3-bis(3-hydroxytetradecanoyl)glucosamine + Lipid X <=> UDP + Lipid A disaccharide (R04606, EC 2.4.1.182). Catalysed by lipid-A-disaccharide synthase: lpxB (BN442_4151).
6. Lipid A disaccharide => 2,3,2'3'-Tetrakis(3-hydroxytetradecanoyl)-D-glucosaminyl-1,6-beta-D-glucosamine 1,4'-bisphosphate. ATP + Lipid A disaccharide <=> ADP + 2,3,2'3'-Tetrakis(3-hydroxytetradecanoyl)-D-glucosaminyl-1,6-beta-D-glucosamine 1,4'-bisphosphate (R04657, EC 2.7.1.130). Catalysed by tetraacyldisaccharide 4'-kinase: BN442_4061.
7. 2,3,2'3'-Tetrakis(3-hydroxytetradecanoyl)-D-glucosaminyl-1,6-beta-D-glucosamine 1,4'-bisphosphate => 3-Deoxy-D-manno-octulosonyl-lipid IV(A). 2,3,2'3'-Tetrakis(3-hydroxytetradecanoyl)-D-glucosaminyl-1,6-beta-D-glucosamine 1,4'-bisphosphate + CMP-3-deoxy-D-manno-octulosonate <=> 3-Deoxy-D-manno-octulosonyl-lipid IV(A) + CMP (R04658, EC 2.4.99.12). Catalysed by 3-deoxy-D-manno-octulosonic-acid transferase: gseA (BN442_2071).
8. 3-Deoxy-D-manno-octulosonyl-lipid IV(A) => KDO2-lipid IVA. 3-Deoxy-D-manno-octulosonyl-lipid IV(A) + CMP-3-deoxy-D-manno-octulosonate <=> KDO2-lipid IVA + CMP (R05074, EC 2.4.99.13). Catalysed by 3-deoxy-D-manno-octulosonic-acid transferase: gseA.
9. KDO2-lipid IVA => Lauroyl-KDO2-lipid IV(A). Dodecanoyl-[acyl-carrier protein] + KDO2-lipid IVA <=> Lauroyl-KDO2-lipid IV(A) + Acyl-carrier protein (R05146, EC 2.3.1.241). Catalysed by Kdo2-lipid IVA lauroyltransferase/acyltransferase: htrB (BN442_0101).
10. Lauroyl-KDO2-lipid IV(A) => KDO2-lipid A. Reaction R05075. No gene is listed for this step.

[Further reactions]
- Octadecanoyl-[acyl-carrier protein] + H. pylori KDO2-lipid IVA <=> Stearoyl-KDO2-lipid IVA + Acyl-carrier protein (R12193, EC 2.3.1.-). Catalysed by Kdo2-lipid IVA lauroyltransferase/acyltransferase: htrB.
- 3-Deoxy-D-manno-octulosonyl-lipid IV(A) + CMP-3-deoxy-D-manno-octulosonate <=> Di[3-deoxy-D-manno-octulosonyl]-lipid IV(A) + CMP (R06285, EC 2.4.99.13). Catalysed by 3-deoxy-D-manno-octulosonic-acid transferase: gseA.
